A KEGG organism pathway
Organism: Streptomyces sp. S1D4-11 (Prokaryotes > Bacteria > Actinomycetota > Streptomyces)
Genes are placed on KEGG's reference pathway by orthology. The organism may not use every step.

## Reaction sequence 1
1. D-Glucose 1-phosphate => dTDP-glucose. dTTP + D-Glucose 1-phosphate <=> Diphosphate + dTDP-glucose (R02328, EC 2.7.7.24). Catalysed by glucose-1-phosphate thymidylyltransferase: rfbA (HEP87_33445).
2. dTDP-glucose => dTDP-4-oxo-6-deoxy-D-glucose. dTDP-glucose <=> dTDP-4-oxo-6-deoxy-D-glucose + H2O (R06513, EC 4.2.1.46). Catalysed by dTDP-glucose 4,6-dehydratase: rfbB (HEP87_33465).
3. dTDP-4-oxo-6-deoxy-D-glucose <=> dTDP-4-dehydro-beta-L-rhamnose (R06514, EC 5.1.3.13). Catalysed by dTDP-4-dehydrorhamnose 3,5-epimerase: HEP87_33455, HEP87_38550.
4. dTDP-4-dehydro-beta-L-rhamnose => dTDP-L-rhamnose. dTDP-L-rhamnose + NADP+ <=> dTDP-4-dehydro-beta-L-rhamnose + NADPH + H+ (R02777, EC 1.1.1.133). Catalysed by dTDP-4-dehydrorhamnose reductase: rfbD (HEP87_33470).

## Further reactions
* dTDP-4-oxo-6-deoxy-D-glucose => dTDP-3,4-dioxo-2,6-dideoxy-D-glucose. dTDP-4-oxo-6-deoxy-D-glucose <=> dTDP-3,4-dioxo-2,6-dideoxy-D-glucose + H2O (R05518, EC 4.2.1.159). Catalysed by dTDP-4-dehydro-6-deoxy-alpha-D-glucopyranose 2,3-dehydratase: HEP87_53165.
* dTDP-3-methyl-4-oxo-2,6-dideoxy-D-glucose <=> dTDP-3-methyl-4-oxo-2,6-dideoxy-L-allose (R08934, EC 5.1.3.-). Catalysed by NDP-hexose 5-epimerase: HEP87_53110.
* dTDP-6-deoxy-beta-L-talose <=> dTDP-L-rhamnose (R10279, EC 5.1.3.25). Catalysed by dTDP-L-rhamnose 4-epimerase: HEP87_28485, HEP87_41705.

This pathway is Polyketide sugar unit biosynthesis - Streptomyces sp. S1D4-11.
KEGG pathway stsd00523
Class: Metabolism > Metabolism of terpenoids and polyketides

## Modules complete in this genome
* dTDP-L-Rha biosynthesis, Glc-1P => dTDP-L-Rha (M00793)
